AGORA 1.03 Ralstonia sp. 5_7_47FAA: Lipopolysaccharide biosynthesis
Organism: Ralstonia sp. 5_7_47FAA
18 reactions and 19 genes.

1. D-glycero-D-manno-heptose 7-phosphate kinase (GMHEPK)
   ATP + D-Glycero-D-manno-heptose 7-phosphate => ADP + D-Glycero-D-manno-heptose 1,7-bisphosphate + H+  (cytosol)
   Genes: 658664.3.peg.1609 or 658664.3.peg.2478

2. D-glycero-D-manno-heptose 1,7-bisphosphate phosphatase (GMHEPPA)
   D-Glycero-D-manno-heptose 1,7-bisphosphate + H2O => D-Glycero-D-manno-heptose 1-phosphate + phosphate  (cytosol)
   Genes: 658664.3.peg.1366

3. D-glycero-D-manno-hepose 1-phosphate adenyltransferase (GMHEPAT), EC 2.7.7.70
   ATP + D-Glycero-D-manno-heptose 1-phosphate + H+ => ADP-D-glycero-D-manno-heptose + Diphosphate  (cytosol)
   Genes: 658664.3.peg.1609 or 658664.3.peg.2478

4. ADP-D-glycero-D-manno-heptose epimerase (AGMHE), EC 5.1.3.20
   ADP-D-glycero-D-manno-heptose => ADP-L-glycero-D-manno-heptose  (cytosol)
   Genes: 658664.3.peg.2479

5. heptosyltransferase I (LPS core synthesis) (HEPT1), EC 2.4
   ADP-L-glycero-D-manno-heptose + KDO(2)-lipid (A) => ADP + H+ + heptosyl-kdo2-lipidA  (cytosol)
   Genes: 658664.3.peg.2236

6. heptosyltransferase II (LPS core synthesis) (HEPT2), EC 2
   ADP-L-glycero-D-manno-heptose + heptosyl-kdo2-lipidA => ADP + H+ + heptosyl-heptosyl-kdo2-lipidA  (cytosol)
   Genes: 658664.3.peg.2071

7. 3-deoxy-D-manno-octulosonic-acid 8-phosphate synthease, reversible (KDOPSr)
   D-Arabinose 5-phosphate + H2O + Phosphoenolpyruvate <=> 3-Deoxy-D-manno-octulosonate 8-phosphate + phosphate  (cytosol)
   Genes: 658664.3.peg.2662

8. 3-deoxy-manno-octulosonate-8-phosphatase (KDOPP), EC 3.1.3.45
   H2O + 3-Deoxy-D-manno-octulosonate 8-phosphate => 3-Deoxy-D-manno-2-octulosonate + phosphate  (cytosol)
   Genes: 658664.3.peg.1502

9. 3-deoxy-manno-octulosonate cytidylyltransferase (KDOCT2), EC 2.7.7.38
   CTP + 3-Deoxy-D-manno-2-octulosonate => CMP-3-deoxy-D-manno-octulosonate + Diphosphate  (cytosol)
   Genes: 658664.3.peg.2863

10. 3-deoxy-D-manno-octulosonic acid transferase (CDOSKT)
   CMP-3-deoxy-D-manno-octulosonate + KDO-lipid IV(A) <=> CMP + H+ + KDO(2)-lipid IV(A)  (cytosol)
   Genes: 658664.3.peg.2237

11. Endotoxin Synthesis (lauroyl transferase) (EDTXS1), EC 2.3.1.241
   Dodecanoyl-ACP (n-C12:0ACP) + KDO(2)-lipid IV(A) => acyl carrier protein + KDO(2)-lipid IV(A) with laurate  (cytosol)
   Genes: 658664.3.peg.1741 and 658664.3.peg.1742

12. 3-deoxy-D-manno-octulosonic acid transferase (MOAT), EC 2.4.99.12
   CMP-3-deoxy-D-manno-octulosonate + 2,3,23-Tetrakis(beta-hydroxymyristoyl)-D-glucosaminyl-1,6-beta-D-glucosamine 1,4-bisphosphate => CMP + H+ + KDO-lipid IV(A)  (cytosol)
   Genes: 658664.3.peg.2237

13. dTDP-4-dehydrorhamnose reductase, reversible (TDPDRRr)
   dTDP-4-dehydro-6-deoxy-L-mannose(2-) + H+ + NADPH <=> dTDP-L-rhamnose + NADP+  (cytosol)
   Genes: 658664.3.peg.2227

14. UDP-3-O-acetylglucosamine deacetylase (UHGADA), EC 3.5.1.108
   H2O + UDP-3-O-(3-hydroxytetradecanoyl)-N-acetylglucosamine => acetate + UDP-3-O-(3-hydroxytetradecanoyl)-D-glucosamine  (cytosol)
   Genes: 658664.3.peg.4011 or 658664.3.peg.4518

15. UDP-3-O-(3-hydroxymyristoyl)glucosamine acyltransferase (U23GAAT), EC 2.3.1.191
   (R)-3-Hydroxytetradecanoyl-[acyl-carrier protein] + UDP-3-O-(3-hydroxytetradecanoyl)-D-glucosamine => acyl carrier protein + H+ + UDP-2,3-bis(3-hydroxytetradecanoyl)glucosamine  (cytosol)
   Genes: 658664.3.peg.3595

16. Lipid A disaccaride synthase (LPADSS), EC 2.4.1.182
   2,3-Bis(3-hydroxytetradecanoyl)-beta-D-glucosaminyl 1-phosphate + UDP-2,3-bis(3-hydroxytetradecanoyl)glucosamine => H+ + Lipid A Disaccharide + UDP  (cytosol)
   Genes: 658664.3.peg.3592

17. Tetraacyldisaccharide 4kinase (TDSK), EC 2.7.1.130
   ATP + Lipid A Disaccharide => ADP + H+ + 2,3,23-Tetrakis(beta-hydroxymyristoyl)-D-glucosaminyl-1,6-beta-D-glucosamine 1,4-bisphosphate  (cytosol)
   Genes: 658664.3.peg.2865

18. UDP-sugar hydrolase (USHD), EC 3.6.1.54
   H2O + UDP-2,3-bis(3-hydroxytetradecanoyl)glucosamine => 2 H+ + 2,3-Bis(3-hydroxytetradecanoyl)-beta-D-glucosaminyl 1-phosphate + UMP  (cytosol)
   Genes: 658664.3.peg.2695

Genes: 658664.3.peg.2479, 658664.3.peg.2237, 658664.3.peg.1741, 658664.3.peg.1742, 658664.3.peg.1609, 658664.3.peg.2478, 658664.3.peg.1366, 658664.3.peg.2236, 658664.3.peg.2071, 658664.3.peg.2863, 658664.3.peg.1502, 658664.3.peg.2662, 658664.3.peg.3592, 658664.3.peg.2227, 658664.3.peg.2865, 658664.3.peg.3595, 658664.3.peg.4011, 658664.3.peg.4518, 658664.3.peg.2695